One subsystem of EMBL GEMs Helicobacter pullorum MIT 98 5489, a genome-scale metabolic model of Helicobacter pullorum MIT 98 5489: 19 reactions and 18 genes.
The model file names no subsystems; reactions are grouped by the subsystem or pathway that their identifiers have in BiGG, VMH, KEGG or MetaCyc, so a group may be only a fragment of its pathway.

- L-Aspartate + GTP + IMP -> N6-(1,2-Dicarboxyethyl)-AMP + GDP + 2 H+ + Phosphate in the cytosol. Adenylosuccinate synthase (EC 6.3.4.4), encoded by WP_005021767.1.
- N6-(1,2-Dicarboxyethyl)-AMP <-> AMP + Fumarate in the cytosol. Adenylsuccinate lyase (EC 4.3.2.2), encoded by WP_005022392.1.
- (S)-2-[5-Amino-1-(5-phospho-D-ribosyl)imidazole-4-carboxamido]succinate <-> 5-Amino-1-(5-Phospho-D-ribosyl)imidazole-4-carboxamide + Fumarate in the cytosol. Adenylosuccinate lyase (EC 4.3.2.2), encoded by WP_005022392.1.
- 10-Formyltetrahydrofolate + 5-Amino-1-(5-Phospho-D-ribosyl)imidazole-4-carboxamide <-> 5-Formamido-1-(5-phospho-D-ribosyl)imidazole-4-carboxamide + 5,6,7,8-Tetrahydrofolate in the cytosol. Phosphoribosylaminoimidazolecarboxamide formyltransferase (EC 2.1.2.3), encoded by WP_005022882.1.
- H2O + IMP <-> 5-Formamido-1-(5-phospho-D-ribosyl)imidazole-4-carboxamide in the cytosol. IMP cyclohydrolase (EC 3.5.4.10), encoded by WP_005022882.1.
- 10-Formyltetrahydrofolate + N1-(5-Phospho-D-ribosyl)glycinamide <-> N2-Formyl-N1-(5-phospho-D-ribosyl)glycinamide + H+ + 5,6,7,8-Tetrahydrofolate in the cytosol. Phosphoribosylglycinamide formyltransferase (EC 2.1.2.2), encoded by WP_005021398.1.
- ATP + N2-Formyl-N1-(5-phospho-D-ribosyl)glycinamide + L-Glutamine + H2O -> ADP + 2-(Formamido)-N1-(5-phospho-D-ribosyl)acetamidine + L-Glutamate + H+ + Phosphate in the cytosol. Phosphoribosylformylglycinamidine synthase (EC 6.3.5.3), encoded by WP_005021497.1 or WP_005022871.1.
- ATP + 2-(Formamido)-N1-(5-phospho-D-ribosyl)acetamidine -> ADP + 5-amino-1-(5-phospho-D-ribosyl)imidazole + 2 H+ + Phosphate in the cytosol. Phosphoribosylaminoimidazole synthase (EC 6.3.3.1), encoded by purD or WP_005023362.1.
- L-Aspartate + Carbamoyl phosphate -> N-Carbamoyl-L-aspartate + H+ + Phosphate in the cytosol. Aspartate carbamoyltransferase (EC 2.1.3.2), encoded by EL247_RS04605.
- (S)-Dihydroorotate + H2O <-> N-Carbamoyl-L-aspartate + H+ in the cytosol. Dihydroorotase (EC 3.5.2.3), encoded by WP_005023262.1 and WP_005023273.1.
- (S)-Dihydroorotate + Ubiquinone-8 -> Orotate + Ubiquinol-8 in the cytosol. Dihydoorotic acid dehydrogenase (quinone8), no gene assigned.
- Orotidine 5'-phosphate + Diphosphate <-> Orotate + 5-Phospho-alpha-D-ribose 1-diphosphate in the cytosol. Orotate phosphoribosyltransferase (EC 2.4.2.10), encoded by WP_005021545.1.
- L-Glutamine + H2O + 5-Phospho-alpha-D-ribose 1-diphosphate -> L-Glutamate + Diphosphate + 5-Phospho-beta-D-ribosylamine in the cytosol. Glutamine phosphoribosyldiphosphate amidotransferase (EC 2.4.2.14), encoded by WP_005021258.1.
- ATP + Glycine + 5-Phospho-beta-D-ribosylamine <-> ADP + N1-(5-Phospho-D-ribosyl)glycinamide + H+ + Phosphate in the cytosol. Phosphoribosylglycinamide synthase (EC 6.3.4.13), encoded by purD.
- H2O + IMP + NAD+ -> H+ + NADH + Xanthosine 5'-phosphate in the cytosol. IMP dehydrogenase (EC 1.1.1.205), encoded by WP_005020902.1.
- ATP + Ammonium + Xanthosine 5'-phosphate -> AMP + GMP + 2 H+ + Diphosphate in the cytosol. GMP synthase (EC 6.3.5.2), encoded by WP_005022540.1.
- ATP + L-Glutamine + H2O + Xanthosine 5'-phosphate -> AMP + L-Glutamate + GMP + 2 H+ + Diphosphate in the cytosol. GMP synthase (EC 6.3.5.2), encoded by WP_005022540.1 or WP_050751302.1.
- H+ + Orotidine 5'-phosphate -> CO2 + UMP in the cytosol. Orotidine-5'-phosphate decarboxylase (EC 4.1.1.23), encoded by WP_005022023.1.
- 5-amino-1-(5-phospho-D-ribosyl)imidazole-4-carboxylate + L-Aspartate + ATP -> (S)-2-[5-Amino-1-(5-phospho-D-ribosyl)imidazole-4-carboxamido]succinate + ADP + H+ + Phosphate in the cytosol. Phosphoribosylaminoimidazolesuccinocarboxamide synthase (EC 6.3.2.6), encoded by WP_005021500.1.

Genes: WP_005022392.1, WP_005021767.1, WP_005022882.1, EL247_RS04605, WP_005023262.1, WP_005023273.1, WP_005021398.1, WP_005021258.1, WP_005022540.1, WP_050751302.1, WP_005020902.1, WP_005022023.1, WP_005021545.1, purD, WP_005023362.1, WP_005021500.1, WP_005021497.1, WP_005022871.1

Subsystem: Purine and Pyrimidine Biosynthesis